Biotin metabolism in Bacillus wiedmannii MM3
Subsystem of AGORA2 Bacillus wiedmannii MM3, a genome-scale metabolic model of Bacillus wiedmannii MM3, version 2.01. It holds 20 reactions and 15 genes.

- L-alanine + proton + Pimeloyl-CoA ⇌ 8-Amino-7-oxononanoate + Carbon dioxide + Coenzyme A in the cytosol. 8-amino-7-oxononanoate synthase (EC 2.3.1.47), no gene assigned.
- 8-Amino-7-oxononanoate + S-Adenosyl-L-methionine ⇌ S-Adenosyl-4-methylthio-2-oxobutanoate + 7,8-Diaminononanoate in the cytosol. adenosylmethionine-8-amino-7-oxononanoate transaminase (EC 2.6.1.62), encoded by 526971.3.2132.peg or 526971.3.4804.peg.
- ATP + Carbon dioxide + 7,8-Diaminononanoate → ADP + Dethiobiotin + 3 proton + hydrogenphosphate in the cytosol. dethiobiotin synthase (EC 6.3.3.3), encoded by 526971.3.4803.peg.
- S-Adenosyl-L-methionine + Dethiobiotin + Sulfur → Biotin + 5-Deoxyadenosine + proton + L-methionine in the cytosol. Biotin synthase (EC 2.8.1.6), encoded by 526971.3.4799.peg.
- Biotin amide + Water ⇌ Biotin + Ammonium in the cytosol. Biotin-amide amidohydrolase, encoded by WP_000436669.1 or BCERE0006_RS02195 or WP_001071205.1 or BCERE0006_RS10575.
- ATP + Biotin + proton → Biotinyl-5-AMP + Diphosphate in the cytosol. Biotin-[Acetyl Coenzyme A-Carboxylase] Ligase (EC 6.2.1.11, 6.3.4.10, 6.3.4.11, 6.3.4.15, 6.3.4.9), encoded by WP_000486755.1.
- Biotinyl-5-AMP + Diphosphate → ATP + Biotin + proton in the cytosol. biotin-[acetyl-CoA-carboxylase] ligase, irreversible (EC 6.2.1.11, 6.3.4.9, 6.3.4.10, 6.3.4.11, 6.3.4.15), encoded by WP_000486755.1.
- Apocarboxylase (Lys residue) + Biotinyl-5-AMP → AMP + Holocarboxylase (biotin covalent bound to Lys residue of apoC) + proton in the cytosol. Holocarboxylase Synthestase (Biotin Protein Ligase), encoded by WP_000486755.1.
- Holocarboxylase (biotin covalent bound to Lys residue of apoC) + ATP + Bicarbonate → ADP + Carboxybiotin-carboxyl-carrier protein + proton + hydrogenphosphate in the cytosol. biotin-carboxyl-carrier-protein:carbon-dioxide ligase (ADP-forming), encoded by (BCERE0006_RS07100 and BCERE0006_RS19705 and unknown gene and BCERE0006_RS19710) or WP_000196789.1.
- Biocytin + Water → Biotin + L-lysine in the cytosol. Biotinidase (Biotin) (EC 3.5.1.12), encoded by BCERE0006_RS02195 or WP_001071205.1 or WP_000436669.1 or BCERE0006_RS10575.
- S-Adenosyl-L-methionine + Malonyl-CoA → S-Adenosyl-L-homocysteine + Malonyl-CoA methyl ester in the cytosol. Malonyl-CoA methyltransferase BioC (EC 2.1.1.197), no gene assigned.
- proton + Malonyl-[acyl-carrier protein] + Malonyl-CoA methyl ester → 3-ketoglutaryl-ACP methyl ester + Carbon dioxide + Coenzyme A in the cytosol. Malonyl-CoA condensation catalyzed by FabH, no gene assigned.
- 3-ketoglutaryl-ACP methyl ester + proton + Nicotinamide adenine dinucleotide phosphate - reduced → 3-hydroxyglutaryl-ACP methyl ester + Nicotinamide adenine dinucleotide phosphate in the cytosol. 3-ketoacyl-ACP-reductase (FabG), no gene assigned.
- 3-hydroxyglutaryl-ACP methyl ester → Enoylglutaryl-ACP methyl ester + Water in the cytosol. 3-hydroxyacyl-ACP-dehydratase (FabZ), no gene assigned.
- Enoylglutaryl-ACP methyl ester + proton + Nicotinamide adenine dinucleotide phosphate - reduced → Glutaryl-ACP methyl ester + Nicotinamide adenine dinucleotide phosphate in the cytosol. Enoyl-ACP-reductase (FabI), no gene assigned.
- Glutaryl-ACP methyl ester + proton + Malonyl-[acyl-carrier protein] → 3-ketopimeloyl-ACP methyl ester + acyl carrier protein + Carbon dioxide in the cytosol. Glutaryl-ACP condensation catalyzed by FabB or FabF, no gene assigned.
- 3-ketopimeloyl-ACP methyl ester + proton + Nicotinamide adenine dinucleotide phosphate - reduced → 3-hydroxypimeloyl-ACP methyl ester + Nicotinamide adenine dinucleotide phosphate in the cytosol. 3-ketoacyl-ACP-reductase (FabG), no gene assigned.
- 3-hydroxypimeloyl-ACP methyl ester → Enoylpimeloyl-ACP methyl ester + Water in the cytosol. 3-hydroxyacyl-ACP-dehydratase (FabZ), no gene assigned.
- Enoylpimeloyl-ACP methyl ester + proton + Nicotinamide adenine dinucleotide phosphate - reduced → Nicotinamide adenine dinucleotide phosphate + Pimeloyl-ACP methyl ester in the cytosol. Enoyl-ACP-reductase (FabI), no gene assigned.
- Water + Pimeloyl-ACP methyl ester → proton + methanol + Pimeloyl-ACP in the cytosol. Cleavage of ester from pimeloyl-ACP methyl ester (BioH) (EC 3.1.1.85), encoded by 526971.3.3726_4.peg or 526971.3.4801_4.peg.

Genes: 526971.3.2132.peg, 526971.3.4804.peg, WP_000436669.1, BCERE0006_RS02195, WP_001071205.1, BCERE0006_RS10575, WP_000486755.1, BCERE0006_RS07100, BCERE0006_RS19705, BCERE0006_RS19710, WP_000196789.1, 526971.3.4799.peg, 526971.3.4803.peg, 526971.3.3726_4.peg, 526971.3.4801_4.peg